Model Exported from COBRA Toolbox (emilpaulitz/PCM): MetaCyc:2-carboxy-1,4-naphthoquinol biosynthesis
Organism: Arabidopsis thaliana
7 reactions and 6 genes.

1. chorismate hydroxymutase (R01717), EC 5.4.4.2
   2 H+, proton + Chorismate ⇌ Isochorismate  (chloroplast)
   Genes: ICS2 [At1g18870] or EDS16 [At1g74710]

2. 2-succinyl-5-enolpyruvyl-6-hydroxy-3-cyclohexene-1-carboxylate synthase (R08165), EC 2.2.1.9
   alpha-Ketoglutarate, 2-Oxoglutarate + 2 H+, proton + Isochorismate → CO2, carbon dioxide + 2-Succinyl-5-enolpyruvyl-6-hydroxy-3-cyclohexene-1-carboxylate  (chloroplast)
   Genes: At1g68890/At1g68900
   Note: Imported from aragem model, gpr from Uniprot

3. 2-succinyl-6-hydroxy-2,4-cyclohexadiene-1-carboxylate synthase (R08166), EC 4.2.99.20
   2-Succinyl-5-enolpyruvyl-6-hydroxy-3-cyclohexene-1-carboxylate → Pyruvate + H+, proton + (1R,6R)-6-Hydroxy-2-succinylcyclohexa-2,4-diene-1-carboxylate  (chloroplast)
   Genes: At1g68890/At1g68900
   Note: Imported from aragem model, gpr from Uniprot

4. O-succinylbenzoate:CoA ligase (AMP-forming) (R04030), EC 6.2.1.26
   Adenosine 5-triphosphate + CoA + 3 H+, proton + 2-Succinylbenzoate → Diphosphate, Pyrophosphate + Adenosine 5-monophosphate + 2-Succinylbenzoyl-CoA  (chloroplast)
   Genes: AAE14 [At1g30520]
   Note: Imported from aragem model, gpr from Uniprot

5. 4-(2-carboxyphenyl)-4-oxobutanoyl-CoA dehydratase (cyclizing) (R07263), EC 4.1.3.36
   2-Succinylbenzoyl-CoA → H2O, water + 1,4-Dihydroxy-2-naphthoyl-CoA  (chloroplast)
   Genes: GRMZM2G060156_T01.CDS or GRMZM2G060156_T02.CDS
   Note: Evidence and GPR from Uniprot or BRENDA

6. 1,4-dihydroxy-2-naphthoyl-CoA hydrolase (R07262), EC 3.1.2.28
   H2O, water + 1,4-Dihydroxy-2-naphthoyl-CoA ⇌ CoA + 4 H+, proton + 1,4-Dihydroxy-2-naphthoate  (chloroplast)
   Genes: unknown gene

7. (1R,6R)-6-hydroxy-2-succinylcyclohexa-2,4-diene-1-carboxylate hydrolyase (2-succinylbenzoate-forming) (R04031), EC 4.2.1.113
   (1R,6R)-6-Hydroxy-2-succinylcyclohexa-2,4-diene-1-carboxylate → H2O, water + 2-Succinylbenzoate  (chloroplast)
   Genes: At1g68890/At1g68900
   Note: Imported from aragem model, gpr from Uniprot

Genes: ICS2, EDS16, At1g68890/At1g68900, AAE14, GRMZM2G060156_T01.CDS, GRMZM2G060156_T02.CDS